Tryptophan metabolism in Eubacterium sp SB2
Subsystem of AGORA2 Eubacterium sp SB2, a genome-scale metabolic model of Eubacterium sp SB2, version 2.01. It holds 10 reactions and 12 genes.

reaction | equation | compartment | EC | gene rule | PMID
Acetyl Coenzyme A C-Acetyltransferase | 2 Acetyl-CoA ⇌ Acetoacetyl-CoA + CoA | cytosol | 2.3.1.9 | BN1938_RS04110 or BN1938_RS04110 | -
anthranilate synthase | chorismate + L-glutamine → anthranilate + L-glutamate + H+ + Pyruvate | cytosol | 4.1.3.27 | BN1938_RS21915 and BN1938_RS21910 | -
anthranilate phosphoribosyltransferase | anthranilate + 5-Phospho-alpha-D-ribose 1-diphosphate → Diphosphate + N-(5-Phospho-D-ribosyl)anthranilate | cytosol | 2.4.2.18 | BN1938_RS21905 | -
phosphoribosylanthranilate isomerase | N-(5-Phospho-D-ribosyl)anthranilate ⇌ 1-(2-Carboxyphenylamino)-1-deoxy-D-ribulose 5-phosphate | cytosol | 5.3.1.24 | BN1938_RS21895 | -
indole-3-glycerol-phosphate synthase | 1-(2-Carboxyphenylamino)-1-deoxy-D-ribulose 5-phosphate + H+ → C-(3-Indolyl)-glycerol 3-phosphate + CO2 + H2O | cytosol | 4.1.1.48 | BN1938_RS21900 | -
tryptophan synthase (indoleglycerol phosphate) | C-(3-Indolyl)-glycerol 3-phosphate + L-serine → Glyceraldehyde 3-phosphate + H2O + L-tryptophan | cytosol | 4.2.1.20 | BN1938_RS21890 and BN1938_RS21885 | -
(1S,2R)-1-C-(indol-3-yl)glycerol 3-phosphate | C-(3-Indolyl)-glycerol 3-phosphate ⇌ Glyceraldehyde 3-phosphate + Indole | cytosol | 4.2.1.20 | BN1938_RS21885 and BN1938_RS21890 | -
tryptophan synthase (indole) | Indole + L-serine → H2O + L-tryptophan | cytosol | 4.2.1.122, 4.2.1.20 | BN1938_RS21890 and BN1938_RS21885 | -
anthranilate synthase 2 | chorismate + Ammonium → anthranilate + H2O + H+ + Pyruvate | cytosol | 4.1.3.27 | BN1938_RS21910 and BN1938_RS21915 | -
indolepyruvate ferredoxin oxidoreductase | CoA + Oxidized ferredoxin + H+ + Indolepyruvate ⇌ CO2 + Reduced ferredoxin + S-2-(indol-3-yl)acetyl-CoA | cytosol | - | (BN1938_RS07455 or BN1938_RS12640) or (BN1938_RS12645 or BN1938_RS07450) | -